Monobactam biosynthesis - Wolbachia endosymbiont of Drosophila aff. chauvacae BK-2020
KEGG pathway wedc00261
Organism: Wolbachia endosymbiont of Drosophila aff. chauvacae BK-2020 (Prokaryotes > Bacteria > Alphaproteobacteria > Wolbachia)
Genes are placed on KEGG's reference pathway by orthology. The organism may not use every step.
Class: Metabolism > Biosynthesis of other secondary metabolites

Monobactams are beta-lactam antibiotics containing a monocyclic beta-lactam nucleus, which is structurally different from penicillin and cephalosporin core structures with another fused ring. This diagram shows biosynthesis of nocardicin A, a naturally occurring monobactam, via the pentapeptide formed by condensation of L-4-hydroxyphenylglycine (L-pHPG), L-arginine and L-serine. Other naturally occurring monobactams are also shown but the biosynthetic pathway is not yet fully characterized. Sulfazecin and other 3-aminomonobactamic acid derivatives are derived from serine or threonine, and tabtoxinine-beta-lactam is a phytotoxin. Aztreonam, a synthetic monobactam originally isolated as SQ 26,180 from Chromobacterium violaceum, is the first clinically used monobactam.

Reactions
* L-Aspartate => 4-Phospho-L-aspartate. ATP + L-Aspartate <=> ADP + 4-Phospho-L-aspartate (R00480, EC 2.7.2.4). Catalysed by aspartate kinase: R0F62_02670.
* Pyruvate + L-Aspartate 4-semialdehyde => (2S,4S)-4-Hydroxy-2,3,4,5-tetrahydrodipicolinate. L-Aspartate 4-semialdehyde + Pyruvate <=> (2S,4S)-4-Hydroxy-2,3,4,5-tetrahydrodipicolinate + H2O (R10147, EC 4.3.3.7). Catalysed by 4-hydroxy-tetrahydrodipicolinate synthase: dapA (R0F62_03565).
* (2S,4S)-4-Hydroxy-2,3,4,5-tetrahydrodipicolinate => 2,3,4,5-Tetrahydrodipicolinate. 2,3,4,5-Tetrahydrodipicolinate + NAD+ + H2O <=> (2S,4S)-4-Hydroxy-2,3,4,5-tetrahydrodipicolinate + NADH + H+ (R04198, EC 1.17.1.8). Catalysed by 4-hydroxy-tetrahydrodipicolinate reductase: dapB (R0F62_04750).
* (2S,4S)-4-Hydroxy-2,3,4,5-tetrahydrodipicolinate => 2,3,4,5-Tetrahydrodipicolinate. 2,3,4,5-Tetrahydrodipicolinate + NADP+ + H2O <=> (2S,4S)-4-Hydroxy-2,3,4,5-tetrahydrodipicolinate + NADPH + H+ (R04199, EC 1.17.1.8). Catalysed by 4-hydroxy-tetrahydrodipicolinate reductase: dapB.

Other genes on the map
* R0F62_02700: aspartate-semialdehyde dehydrogenase [K00133; EC 1.2.1.11]
